Aminosugar metabolism in Pseudomonas aeruginosa E2
Subsystem of AGORA2 Pseudomonas aeruginosa E2, a genome-scale metabolic model of Pseudomonas aeruginosa E2, version 2.01. It holds 13 reactions and 16 genes.
Reactions are grouped by the subsystem they have in other AGORA2 strains.

reaction | equation | compartment | EC | gene rule | PMID
N-Acyl-D-glucosamine 6-phosphate 2-epimerase | N-Acyl-D-mannosamine 6-phosphate <-> N-Acyl-D-glucosamine 6-phosphate | cytoplasm | - | P998_RS22340 | -
Hexosaminidase | N,N-diacetylchitobiose + H2O <-> 2 N-acetyl-D-glucosamine | cytoplasm | 3.2.1.52 | WP_003118092.1 | -
N-acetylmannosamine 6-phosphate epimerase | N-acetyl-D-mannosamine 6-phosphate(2-) <-> N-acetyl-D-glucosamine 6-phosphate(2-) | cytoplasm | 5.1.3.9 | P998_RS22340 | -
N-Acetylglucosamine-6-Phosphate Deacetylase | N-acetyl-D-glucosamine 6-phosphate(2-) + H2O -> Acetate + D-Glucosamine 6-phosphate | cytoplasm | 3.5.1.25 | P998_RS09240 or WP_003113826.1 | -
Glucosamine-6-Phosphate Deaminase | D-Glucosamine 6-phosphate + H2O -> D-Fructose 6-phosphate + Ammonium | cytoplasm | 3.5.99.6 | P998_RS09235 | -
Glutamine-Fructose-6-Phosphate Transaminase | D-Fructose 6-phosphate + L-glutamine -> D-Glucosamine 6-phosphate + L-glutamate | cytoplasm | 2.6.1.16 | 1163395.3.5808.peg | -
CDPglucose 4,6-hydro-lyase | CDPglucose -> CDP-4-dehydro-6-deoxy-D-glucose + H2O | cytoplasm | 4.2.1.45 | P998_RS27105 or WP_003095958.1 | -
CMP Sialic Acid Synthase | N-acetylneuraminate + CTP -> CMP-N-acetyl-beta-neuraminate(2-) + Diphosphate | cytoplasm | 2.7.7.43 | P998_RS12185 | -
UDPglucosamine 4-epimerase | UDP-glucosamine <-> UDP-galactosamine | cytoplasm | - | P998_RS12205 or P998_RS07660 | -
UDP-N-Acetylglucosamine Diphosphorylase | N-Acetyl-D-glucosamine 1-phosphate + H+ + UTP -> Diphosphate + UDP-N-acetyl-alpha-D-glucosamine(2-) | cytoplasm | 2.7.7.23 | 1163395.3.5811_5_4.peg | -
UDP-N-Acetylglucosamine 4-Epimerase | UDP-N-acetyl-alpha-D-glucosamine(2-) <-> UDP-N-acetyl-D-galactosamine(2-) | cytoplasm | 5.1.3.7 | P998_RS07660 or P998_RS12205 | -
UDP-N-acetylglucosamine acyltransferase | (R)-3-Hydroxytetradecanoyl-[acyl-carrier protein] + UDP-N-acetyl-alpha-D-glucosamine(2-) <-> acyl carrier protein + UDP-3-O-(3-hydroxytetradecanoyl)-N-acetylglucosamine | cytoplasm | 2.3.1.129 | P998_RS09810 or WP_003092373.1 | -
UDP-N-acetylglucosamine 1-carboxyvinyltransferase (EC 2.5.1.7) | Phosphoenolpyruvate + UDP-N-acetyl-alpha-D-glucosamine(2-) <-> phosphate + UDP-N-acetyl-3-O-(1-carboxyvinyl)-D-glucosamine | cytoplasm | 2.5.1.7 | P998_RS32655 or WP_003094332.1 | -

Genes: P998_RS09240, WP_003113826.1, P998_RS22340, WP_003118092.1, P998_RS27105, WP_003095958.1, P998_RS12185, P998_RS12205, P998_RS07660, P998_RS09235, 1163395.3.5808.peg, P998_RS09810, WP_003092373.1, P998_RS32655, WP_003094332.1, 1163395.3.5811_5_4.peg